One subsystem of Microcystis_aeruginosa_PCC_9432_net_KBase_model (jackmeersman/ComputationalBiologyResearch), a genome-scale metabolic model of Microcystis aeruginosa PCC 9432: 5 reactions and 8 genes.
The model file names no subsystems; reactions are grouped by the subsystem or pathway that their identifiers have in BiGG, VMH, KEGG or MetaCyc, so a group may be only a fragment of its pathway.

1. N-Acetyl-beta-alanine amidohydrolase, EC 3.5.1.21
   H2O + N-Acetyl-beta-alanine ⇌ Acetate + beta-Alanine  (cytosol_0)
   Genes: kb|g.24951.CDS.4661

2. 3 aminopropanal NAD oxidoreductase, EC 1.2.1.-, 1.2.1.19, 1.2.1.3
   NADH + 2 H+ + beta-Alanine ⇌ H2O + NAD + 3-Aminopropanal  (cytosol_0)
   Genes: kb|g.24951.CDS.4976

3. Pantoate beta alanine ligase AMP forming, EC 6.3.2.1
   ATP + beta-Alanine + Pantoate → PPi + AMP + 2 H+ + PAN  (cytosol_0)
   Genes: kb|g.24951.CDS.3473

4. beta alanyl CoA ammonia lyase acryloyl CoA forming, EC 4.3.1.6
   beta-Alanyl-CoA ⇌ NH3 + Acrylyl-CoA  (cytosol_0)
   Genes: kb|g.24951.CDS.845 or kb|g.24951.CDS.4748

5. L aspartate 1 carboxy lyase beta alanine forming, EC 4.1.1.11, 4.1.1.15
   L-Aspartate + H+ → CO2 + beta-Alanine  (cytosol_0)
   Genes: ((kb|g.24951.CDS.3589 or kb|g.24951.CDS.3069)) or ((kb|g.24951.CDS.2413))

Genes: kb|g.24951.CDS.4661, kb|g.24951.CDS.845, kb|g.24951.CDS.4748, kb|g.24951.CDS.3589, kb|g.24951.CDS.3069, kb|g.24951.CDS.2413, kb|g.24951.CDS.4976, kb|g.24951.CDS.3473

Subsystem: beta-Alanine metabolism